ecYeastGEM_Osm (SysBioChalmers/workshops): Biosynthesis of secondary metabolites (part 1 of 8)
Organism: Saccharomyces cerevisiae S288C
1125 reactions and 293 genes.

reaction | equation | compartment | EC | gene rule | PMID
r_0019No1: 2-dehydropantoate 2-reductase (No1) | 2-dehydropantoate + H+ + NADPH + 1.1111e-05 prot_P38787 => (R)-pantoate + NADP(+) | cytoplasm | - | PAN5 [YHR063C] | -
r_0843No1: pantothenate synthase (No1) | (R)-pantoate + ATP + beta-alanine + 0.0017361 prot_P40459 => (R)-pantothenate + AMP + diphosphate + H+ | cytoplasm | - | PAN6 [YIL145C] | -
r_0173No1: aldehyde dehydrogenase (acetaldehyde, NADP) (No1) | acetaldehyde + H2O + NADP(+) + 1.2626e-05 prot_P54115 => acetate + 2 H+ + NADPH | cytoplasm | - | ALD6 [YPL061W] | -
arm_r_0112: acetyl-CoA synthetase (arm) | acetate + ATP + CoA => pmet_r_0112 | cytoplasm | - | ACS1 [YAL054C] or ACS2 [YLR153C] | -
r_0112No1: acetyl-CoA synthetase (No1) | pmet_r_0112 + 4.4516e-06 prot_Q01574 => acetyl-CoA + AMP + diphosphate | cytoplasm | - | ACS1 [YAL054C] | -
arm_r_0024: 2-isopropylmalate synthase (arm) | 3-methyl-2-oxobutanoate + acetyl-CoA + H2O => pmet_r_0024 | cytoplasm | - | LEU4 [YNL104C] or LEU9 [YOR108W] | -
r_0024No1: 2-isopropylmalate synthase (No1) | pmet_r_0024 + 2.0143e-05 prot_P06208 => 2-isopropylmalate + CoA + H+ | cytoplasm | - | LEU4 [YNL104C] | -
r_0023_REVNo1: 2-isopropylmalate hydratase (reversible) (No1) | 2-isopropylmalate + 2.9965e-05 prot_P07264 => 2-isopropylmaleic acid + H2O | cytoplasm | - | LEU1 [YGL009C] | -
r_0023No1: 2-isopropylmalate hydratase (No1) | 2-isopropylmaleic acid + H2O + 2.9965e-05 prot_P07264 => 2-isopropylmalate | cytoplasm | - | LEU1 [YGL009C] | -
r_0060_REVNo1: 3-isopropylmalate dehydratase (reversible) (No1) | 2-isopropylmaleic acid + H2O + 2.9965e-05 prot_P07264 => (2R,3S)-3-isopropylmalate | cytoplasm | - | LEU1 [YGL009C] | -
r_0060No1: 3-isopropylmalate dehydratase (No1) | (2R,3S)-3-isopropylmalate + 2.9965e-05 prot_P07264 => 2-isopropylmaleic acid + H2O | cytoplasm | - | LEU1 [YGL009C] | -
r_0061No1: 3-isopropylmalate dehydrogenase (No1) | (2R,3S)-3-isopropylmalate + NAD + 3.0694e-05 prot_P04173 => (2S)-2-isopropyl-3-oxosuccinate + H+ + NADH | cytoplasm | - | LEU2 [YCL018W] | -
r_0029No1: 2-oxo-4-methyl-3-carboxypentanoate decarboxylation (No1) | (2S)-2-isopropyl-3-oxosuccinate + H+ + 2.2474e-07 prot_P47176 => 4-methyl-2-oxopentanoate + CO2 | cytoplasm | - | BAT2 [YJR148W] | -
r_0072No1: 4-methyl-2-oxopentanoate decarboxylase (No1) | 4-methyl-2-oxopentanoate + H+ + 3.268e-05 prot_Q07471 => 3-methylbutanal + CO2 | cytoplasm | - | THI3 [YDL080C] | -
arm_r_0179: aldehyde dehydrogenase (isoamyl alcohol, NAD) (arm) | 3-methylbutanal + H+ + NADH => pmet_r_0179 | cytoplasm | - | ADH5 [YBR145W] or SFA1 [YDL168W] or ADH1 [YOL086C] | -
r_0179No1: aldehyde dehydrogenase (isoamyl alcohol, NAD) (No1) | 3.1281e-05 prot_P38113 + pmet_r_0179 => isoamylol + NAD | cytoplasm | - | ADH5 [YBR145W] | -
r_0179No2: aldehyde dehydrogenase (isoamyl alcohol, NAD) (No2) | 8.0515e-06 prot_P32771 + pmet_r_0179 => isoamylol + NAD | cytoplasm | - | SFA1 [YDL168W] | -
r_0179No3: aldehyde dehydrogenase (isoamyl alcohol, NAD) (No3) | 3.0864e-07 prot_P00330 + pmet_r_0179 => isoamylol + NAD | cytoplasm | - | ADH1 [YOL086C] | -
arm_r_0181: aldehyde dehydrogenase (isoamyl alcohol, NADP) (arm) | 3-methylbutanal + H+ + NADPH => pmet_r_0181 | cytoplasm | - | ADH7 [YCR105W] or ADH6 [YMR318C] | -
r_0181No1: aldehyde dehydrogenase (isoamyl alcohol, NADP) (No1) | 2.8993e-08 prot_P25377 + pmet_r_0181 => isoamylol + NADP(+) | cytoplasm | - | ADH7 [YCR105W] | -
r_0177No1: aldehyde dehydrogenase (indole-3-acetaldehyde, NADP) (No1) | H2O + indol-3-ylacetaldehyde + NADP(+) + 1.2626e-05 prot_P54115 => 2 H+ + indole-3-acetate + NADPH | cytoplasm | - | ALD6 [YPL061W] | -
r_0466No1: glucose 6-phosphate dehydrogenase (No1) | D-glucose 6-phosphate + NADP(+) + 4.3897e-07 prot_P11412 => 6-O-phosphono-D-glucono-1,5-lactone + H+ + NADPH | cytoplasm | - | ZWF1 [YNL241C] | -
arm_r_0091: 6-phosphogluconolactonase (arm) | 6-O-phosphono-D-glucono-1,5-lactone + H2O => pmet_r_0091 | cytoplasm | - | SOL4 [YGR248W] or SOL3 [YHR163W] | -
r_0091No1: 6-phosphogluconolactonase (No1) | pmet_r_0091 + 2.7778e-05 prot_P53315 => 6-phospho-D-gluconate + H+ | cytoplasm | - | SOL4 [YGR248W] | -
arm_r_0889: phosphogluconate dehydrogenase (arm) | 6-phospho-D-gluconate + NADP(+) => pmet_r_0889 | cytoplasm | - | GND2 [YGR256W] or GND1 [YHR183W] | -
r_0889No1: phosphogluconate dehydrogenase (No1) | pmet_r_0889 + 7.6313e-06 prot_P53319 => CO2 + D-ribulose 5-phosphate + NADPH | cytoplasm | - | GND2 [YGR256W] | -
r_0038No1: 3,4-dihydroxy-2-butanone-4-phosphate synthase (No1) | D-ribulose 5-phosphate + 3.9683e-05 prot_Q99258 => 2-hydroxy-3-oxobutyl phosphate + formate + H+ | cytoplasm | - | RIB3 [YDR487C] | -
r_0967No1: riboflavin synthase (No1) | 2-hydroxy-3-oxobutyl phosphate + 5-amino-6-(D-ribitylamino)uracil + 1.2025e-05 prot_P50861 => 6,7-dimethyl-8-(1-D-ribityl)lumazine + 2 H2O + phosphate | cytoplasm | - | RIB4 [YOL143C] | -
r_0968No1: riboflavin synthase (No1) | 2 6,7-dimethyl-8-(1-D-ribityl)lumazine + 0.020576 prot_P38145 => 5-amino-6-(D-ribitylamino)uracil + riboflavin | cytoplasm | - | RIB5 [YBR256C] | -
r_0965No1: riboflavin kinase (No1) | ATP + riboflavin + 0.0027778 prot_Q03778 => ADP + FMN + H+ | cytoplasm | - | FMN1 [YDR236C] | -
r_0440No1: FMN adenylyltransferase (No1) | ATP + FMN + H+ + 0.33548 prot_P38913 => diphosphate + FAD | cytoplasm | - | FAD1 [YDL045C] | -
r_0982No1: ribose-5-phosphate isomerase (No1) | D-ribulose 5-phosphate + 2.8935e-05 prot_Q12189 => ribose-5-phosphate | cytoplasm | - | RKI1 [YOR095C] | -
arm_r_0916: phosphoribosylpyrophosphate synthetase (arm) | ATP + ribose-5-phosphate => pmet_r_0916 | cytoplasm | - | (PRS1 [YKL181W] and PRS2 [YER099C]) or (PRS1 [YKL181W] and PRS3 [YHL011C]) or (PRS1 [YKL181W] and PRS4 [YBL068W]) or (PRS2 [YER099C] and PRS5 [YOL061W]) or (PRS4 [YBL068W] and PRS5 [YOL061W]) | -
r_0916No1: phosphoribosylpyrophosphate synthetase (No1) | pmet_r_0916 + 0.00042088 prot_P32895 + 0.00042088 prot_P38620 => AMP + H+ + PRPP | cytoplasm | - | PRS1 [YKL181W] and PRS2 [YER099C] | -
r_0202No1: anthranilate phosphoribosyltransferase (No1) | anthranilate + PRPP + 9.5785e-05 prot_P07285 => diphosphate + N-(5-phospho-beta-D-ribosyl)anthranilate | cytoplasm | - | TRP4 [YDR354W] | -
r_0913No1: phosphoribosylanthranilate isomerase (No1) | N-(5-phospho-beta-D-ribosyl)anthranilate + 4.0258e-06 prot_P00912 => 1-(2-carboxyphenylamino)-1-deoxy-D-ribulose 5-phosphate | cytoplasm | - | TRP1 [YDR007W] | -
r_0566No1: indole-3-glycerol-phosphate synthase (No1) | 1-(2-carboxyphenylamino)-1-deoxy-D-ribulose 5-phosphate + H+ + 2.5025e-05 prot_P00937 => 1-C-(indol-3-yl)glycerol 3-phosphate + CO2 + H2O | cytoplasm | - | TRP3 [YKL211C] | -
r_1055No1: tryptophan synthase (indoleglycerol phosphate) (No1) | 1-C-(indol-3-yl)glycerol 3-phosphate + L-serine + 0.012456 prot_P00931 => glyceraldehyde 3-phosphate + H2O + L-tryptophan | cytoplasm | - | TRP5 [YGL026C] | -
arm_r_0486: glyceraldehyde-3-phosphate dehydrogenase (arm) | glyceraldehyde 3-phosphate + NAD + phosphate => pmet_r_0486 | cytoplasm | - | TDH3 [YGR192C] or TDH1 [YJL052W] or TDH2 [YJR009C] | -
r_0486No1: glyceraldehyde-3-phosphate dehydrogenase (No1) | pmet_r_0486 + 3.0525e-05 prot_P00359 => 1,3-bisphospho-D-glycerate + H+ + NADH | cytoplasm | - | TDH3 [YGR192C] | -
r_0356No1: diphosphoglyceromutase (No1) | 1,3-bisphospho-D-glycerate + 4.8225e-07 prot_P00950 => 2,3-bisphospho-D-glyceric acid + H+ | cytoplasm | - | GPM1 [YKL152C] | -
r_0356_REVNo1: diphosphoglyceromutase (reversible) (No1) | 2,3-bisphospho-D-glyceric acid + H+ + 4.8225e-07 prot_P00950 => 1,3-bisphospho-D-glycerate | cytoplasm | - | GPM1 [YKL152C] | -
r_0892No1: phosphoglycerate kinase (No1) | 1,3-bisphospho-D-glycerate + ADP + 5.1757e-07 prot_P00560 => 3-phosphonato-D-glycerate(3-) + ATP | cytoplasm | - | PGK1 [YCR012W] | -
arm_r_0893: phosphoglycerate mutase (arm) | 3-phosphonato-D-glycerate(3-) => pmet_r_0893 | cytoplasm | - | YOR283W or GPM1 [YKL152C] | -
r_0893No1: phosphoglycerate mutase (No1) | pmet_r_0893 + 3.3347e-07 prot_Q12040 => 2-phospho-D-glyceric acid | cytoplasm | - | YOR283W | -
arm_r_0366: enolase (arm) | 2-phospho-D-glyceric acid => pmet_r_0366 | cytoplasm | - | ERR2 [YPL281C] or ENO1 [YGR254W] or ENO2 [YHR174W] or ERR3 [YMR323W] or ERR1 [YOR393W] | -
r_0366No1: enolase (No1) | pmet_r_0366 + 1.2077e-06 prot_P0CX11 => H2O + phosphoenolpyruvate | cytoplasm | - | ERR2 [YPL281C] | -
arm_r_0042: 3-deoxy-D-arabino-heptulosonate 7-phosphate synthetase (arm) | D-erythrose 4-phosphate + H2O + phosphoenolpyruvate => pmet_r_0042 | cytoplasm | - | ARO4 [YBR249C] or ARO3 [YDR035W] | -
r_0042No1: 3-deoxy-D-arabino-heptulosonate 7-phosphate synthetase (No1) | 2.2769e-06 prot_P32449 + pmet_r_0042 => 7-phospho-2-dehydro-3-deoxy-D-arabino-heptonic acid + phosphate | cytoplasm | - | ARO4 [YBR249C] | -
r_0040No1: 3-dehydroquinate synthase (No1) | 7-phospho-2-dehydro-3-deoxy-D-arabino-heptonic acid + 8.9606e-07 prot_P08566 => 3-dehydroquinate + phosphate | cytoplasm | - | ARO1 [YDR127W] | -
r_0039No1: 3-dehydroquinate dehydratase (No1) | 3-dehydroquinate + 8.9606e-07 prot_P08566 => 3-dehydroshikimate + H2O | cytoplasm | - | ARO1 [YDR127W] | -
r_0996No1: shikimate dehydrogenase (No1) | 3-dehydroshikimate + H+ + NADPH + 2.898e-06 prot_P08566 => NADP(+) + shikimate | cytoplasm | - | ARO1 [YDR127W] | -
r_0659No1: isocitrate dehydrogenase (NADP) (No1) | isocitrate + NADP(+) + 4.7646e-06 prot_P41939 => 2-oxoglutarate + CO2 + NADPH | cytoplasm | - | IDP2 [YLR174W] | -
r_0216No1: aspartate transaminase (No1) | 2-oxoglutarate + L-aspartate + 8.6266e-07 prot_P23542 => L-glutamate + oxaloacetate | cytoplasm | - | AAT2 [YLR027C] | -
arm_r_0018: 2-aminoadipate transaminase (arm) | 2-oxoadipic acid + L-glutamate => pmet_r_0018 | cytoplasm | - | YER152C or ARO8 [YGL202W] or BNA3 [YJL060W] | -
r_0018No1: 2-aminoadipate transaminase (No1) | pmet_r_0018 + 1.8038e-07 prot_P10356 => 2-oxoglutarate + L-2-aminoadipate | cytoplasm | - | YER152C | -
r_0472No1: glutamate synthase (NADH2) (No1) | 2-oxoglutarate + H+ + L-glutamine + NADH + 3.9683e-06 prot_Q12680 => 2 L-glutamate + NAD | cytoplasm | - | GLT1 [YDL171C] | -
r_0469No1: glutamate decarboxylase (No1) | H+ + L-glutamate + 4.6874e-06 prot_Q04792 => CO2 + gamma-aminobutyrate | cytoplasm | - | GAD1 [YMR250W] | -
r_0479No1: glutamyl-tRNA synthetase (No1) | ATP + L-glutamate + tRNA(Glu) + 0.00019984 prot_P46655 => AMP + diphosphate + Glu-tRNA(Glu) | cytoplasm | - | GUS1 [YGL245W] | -
r_0538No1: histidinol-phosphate transaminase (No1) | 3-(imidazol-4-yl)-2-oxopropyl dihydrogen phosphate + L-glutamate + 8.9606e-08 prot_P07172 => 2-oxoglutarate + L-histidinol phosphate | cytoplasm | - | HIS5 [YIL116W] | -
r_0663No1: isoleucine transaminase (No1) | 2-oxoglutarate + L-isoleucine + 2.584e-07 prot_P47176 => (S)-3-methyl-2-oxopentanoate + L-glutamate | cytoplasm | - | BAT2 [YJR148W] | -
arm_r_0064: 3-methyl-2-oxopentanoate decarboxylase (arm) | (S)-3-methyl-2-oxopentanoate + H+ => pmet_r_0064 | cytoplasm | - | THI3 [YDL080C] or PDC6 [YGR087C] or PDC1 [YLR044C] or PDC5 [YLR134W] | -
r_0064No1: 3-methyl-2-oxopentanoate decarboxylase (No1) | pmet_r_0064 + 0.001462 prot_Q07471 => 2-methylbutanal + CO2 | cytoplasm | - | THI3 [YDL080C] | -
arm_r_0166: aldehyde dehydrogenase (2-methylbutanol, NAD) (arm) | 2-methylbutanal + H+ + NADH => pmet_r_0166 | cytoplasm | - | ADH5 [YBR145W] or SFA1 [YDL168W] or ADH1 [YOL086C] | -
r_0166No1: aldehyde dehydrogenase (2-methylbutanol, NAD) (No1) | pmet_r_0166 + 3.1281e-05 prot_P38113 => 2-methylbutanol + NAD | cytoplasm | - | ADH5 [YBR145W] | -
r_0166No2: aldehyde dehydrogenase (2-methylbutanol, NAD) (No2) | pmet_r_0166 + 8.0515e-06 prot_P32771 => 2-methylbutanol + NAD | cytoplasm | - | SFA1 [YDL168W] | -
r_0166No3: aldehyde dehydrogenase (2-methylbutanol, NAD) (No3) | pmet_r_0166 + 3.0864e-07 prot_P00330 => 2-methylbutanol + NAD | cytoplasm | - | ADH1 [YOL086C] | -
arm_r_0168: aldehyde dehydrogenase (2-methylbutanol, NADP) (arm) | 2-methylbutanal + H+ + NADPH => pmet_r_0168 | cytoplasm | - | ADH7 [YCR105W] or YPR1 [YDR368W] or ADH6 [YMR318C] | -
r_0168No1: aldehyde dehydrogenase (2-methylbutanol, NADP) (No1) | pmet_r_0168 + 4.2735e-05 prot_P25377 => 2-methylbutanol + NADP(+) | cytoplasm | - | ADH7 [YCR105W] | -
r_0939No1: prephenate dehydrogenase (NADP) (No1) | NADP(+) + prephenate + 1.0562e-05 prot_P20049 => 3-(4-hydroxyphenyl)pyruvate + CO2 + NADPH | cytoplasm | - | TYR1 [YBR166C] | -
r_1063No1: tyrosine transaminase (No1) | 3-(4-hydroxyphenyl)pyruvate + L-glutamate + 2.3148e-07 prot_P53090 => 2-oxoglutarate + L-tyrosine | cytoplasm | - | ARO8 [YGL202W] | -
r_0681No1: L-erythro-4-hydroxyglutamate:2-oxoglutarate aminotransferase (No1) | 2-oxoglutarate + erythro-4-hydroxy-L-glutamic acid + 8.6266e-07 prot_P23542 => 4-hydroxy-2-oxoglutarate + L-glutamate | cytoplasm | - | AAT2 [YLR027C] | -
r_0989No1: saccharopine dehydrogenase (NADP, L-glutamate forming) (No1) | H+ + L-allysine + L-glutamate + NADPH + 8.4748e-07 prot_P38999 => H2O + L-saccharopine + NADP(+) | cytoplasm | - | LYS9 [YNR050C] | -
r_0988No1: saccharopine dehydrogenase (NAD, L-lysine forming) (No1) | H2O + L-saccharopine + NAD + 1.4775e-05 prot_P38998 => 2-oxoglutarate + H+ + L-lysine + NADH | cytoplasm | - | LYS1 [YIR034C] | -
r_0699No1: leucine transaminase (No1) | 2-oxoglutarate + L-leucine + 3.0933e-07 prot_P47176 => 4-methyl-2-oxopentanoate + L-glutamate | cytoplasm | - | BAT2 [YJR148W] | -
r_0699_REVNo1: leucine transaminase (reversible) (No1) | 4-methyl-2-oxopentanoate + L-glutamate + 2.584e-07 prot_P47176 => 2-oxoglutarate + L-leucine | cytoplasm | - | BAT2 [YJR148W] | -
r_0819No1: ornithine transaminase (No1) | 2-oxoglutarate + ornithine + 2.8534e-06 prot_P07991 => L-glutamate + L-glutamic 5-semialdehyde | cytoplasm | - | CAR2 [YLR438W] | -
r_0216_REVNo1: aspartate transaminase (reversible) (No1) | L-glutamate + oxaloacetate + 4.8393e-07 prot_P23542 => 2-oxoglutarate + L-aspartate | cytoplasm | - | AAT2 [YLR027C] | -
r_0851No1: phenylalanine transaminase (No1) | 2-oxoglutarate + L-phenylalanine + 2.3148e-07 prot_P53090 => keto-phenylpyruvate + L-glutamate | cytoplasm | - | ARO8 [YGL202W] | -
r_2118No1: tryptophan transaminase (No1) | keto-phenylpyruvate + L-tryptophan + 7.9365e-07 prot_P38840 => indole-3-pyruvate + L-phenylalanine | cytoplasm | - | ARO9 [YHR137W] | -
arm_r_0567: indole-3-pyruvate decarboxylase (arm) | H+ + indole-3-pyruvate => pmet_r_0567 | cytoplasm | - | PDC6 [YGR087C] or PDC1 [YLR044C] or PDC5 [YLR134W] | -
r_0567No1: indole-3-pyruvate decarboxylase (No1) | 4.4803e-06 prot_P26263 + pmet_r_0567 => CO2 + indol-3-ylacetaldehyde | cytoplasm | - | PDC6 [YGR087C] | -
arm_r_0186: aldehyde dehydrogenase (tryptophol, NAD) (arm) | H+ + indol-3-ylacetaldehyde + NADH => pmet_r_0186 | cytoplasm | - | ADH5 [YBR145W] or SFA1 [YDL168W] or ADH1 [YOL086C] | -
r_0186No1: aldehyde dehydrogenase (tryptophol, NAD) (No1) | 3.1281e-05 prot_P38113 + pmet_r_0186 => NAD + tryptophol | cytoplasm | - | ADH5 [YBR145W] | -
r_0186No2: aldehyde dehydrogenase (tryptophol, NAD) (No2) | 8.0515e-06 prot_P32771 + pmet_r_0186 => NAD + tryptophol | cytoplasm | - | SFA1 [YDL168W] | -
r_0186No3: aldehyde dehydrogenase (tryptophol, NAD) (No3) | 3.0864e-07 prot_P00330 + pmet_r_0186 => NAD + tryptophol | cytoplasm | - | ADH1 [YOL086C] | -
r_0567No2: indole-3-pyruvate decarboxylase (No2) | 1.91571e-06 prot_P06169 + pmet_r_0567 => CO2 + indol-3-ylacetaldehyde | cytoplasm | - | PDC1 [YLR044C] | -
r_0567No3: indole-3-pyruvate decarboxylase (No3) | 4.4803e-06 prot_P16467 + pmet_r_0567 => CO2 + indol-3-ylacetaldehyde | cytoplasm | - | PDC5 [YLR134W] | -
r_2117No1: phenylalanine transaminase (No1) | L-phenylalanine + pyruvate + 2.3148e-07 prot_P38840 => keto-phenylpyruvate + L-alanine | cytoplasm | - | ARO9 [YHR137W] | -
r_0851_REVNo1: phenylalanine transaminase (reversible) (No1) | keto-phenylpyruvate + L-glutamate + 2.3148e-07 prot_P53090 => 2-oxoglutarate + L-phenylalanine | cytoplasm | - | ARO8 [YGL202W] | -
r_1056No1: tryptophan transaminase (No1) | 2-oxoglutarate + L-tryptophan + 7.9365e-07 prot_P53090 => indole-3-pyruvate + L-glutamate | cytoplasm | - | ARO8 [YGL202W] | -
r_0663_REVNo1: isoleucine transaminase (reversible) (No1) | (S)-3-methyl-2-oxopentanoate + L-glutamate + 2.584e-07 prot_P47176 => 2-oxoglutarate + L-isoleucine | cytoplasm | - | BAT2 [YJR148W] | -
r_1087No1: valine transaminase (No1) | 2-oxoglutarate + L-valine + 2.2474e-07 prot_P47176 => 3-methyl-2-oxobutanoate + L-glutamate | cytoplasm | - | BAT2 [YJR148W] | -
arm_r_0062: 3-methyl-2-oxobutanoate decarboxylase (arm) | 3-methyl-2-oxobutanoate + H+ => pmet_r_0062 | cytoplasm | - | PDC6 [YGR087C] or PDC1 [YLR044C] or PDC5 [YLR134W] | -
r_0062No1: 3-methyl-2-oxobutanoate decarboxylase (No1) | pmet_r_0062 + 4.4803e-06 prot_P26263 => CO2 + isobutyraldehyde | cytoplasm | - | PDC6 [YGR087C] | -
arm_r_0182: aldehyde dehydrogenase (isobutyl alcohol, NAD) (arm) | H+ + isobutyraldehyde + NADH => pmet_r_0182 | cytoplasm | - | ADH5 [YBR145W] or SFA1 [YDL168W] or ADH1 [YOL086C] | -
r_0182No1: aldehyde dehydrogenase (isobutyl alcohol, NAD) (No1) | 3.1281e-05 prot_P38113 + pmet_r_0182 => isobutanol + NAD | cytoplasm | - | ADH5 [YBR145W] | -
r_0182No2: aldehyde dehydrogenase (isobutyl alcohol, NAD) (No2) | 8.0515e-06 prot_P32771 + pmet_r_0182 => isobutanol + NAD | cytoplasm | - | SFA1 [YDL168W] | -
r_0182No3: aldehyde dehydrogenase (isobutyl alcohol, NAD) (No3) | 3.0864e-07 prot_P00330 + pmet_r_0182 => isobutanol + NAD | cytoplasm | - | ADH1 [YOL086C] | -
arm_r_0184: aldehyde dehydrogenase (isobutyl alcohol, NADP) (arm) | H+ + isobutyraldehyde + NADPH => pmet_r_0184 | cytoplasm | - | ADH7 [YCR105W] or ADH6 [YMR318C] | -
r_0184No1: aldehyde dehydrogenase (isobutyl alcohol, NADP) (No1) | 4.2735e-05 prot_P25377 + pmet_r_0184 => isobutanol + NADP(+) | cytoplasm | - | ADH7 [YCR105W] | -
r_0184No2: aldehyde dehydrogenase (isobutyl alcohol, NADP) (No2) | 3.0864e-07 prot_Q04894 + pmet_r_0184 => isobutanol + NADP(+) | cytoplasm | - | ADH6 [YMR318C] | -
r_0062No2: 3-methyl-2-oxobutanoate decarboxylase (No2) | pmet_r_0062 + 4.4803e-06 prot_P06169 => CO2 + isobutyraldehyde | cytoplasm | - | PDC1 [YLR044C] | -
r_0062No3: 3-methyl-2-oxobutanoate decarboxylase (No3) | pmet_r_0062 + 4.4803e-06 prot_P16467 => CO2 + isobutyraldehyde | cytoplasm | - | PDC5 [YLR134W] | -
r_1087_REVNo1: valine transaminase (reversible) (No1) | 3-methyl-2-oxobutanoate + L-glutamate + 2.584e-07 prot_P47176 => 2-oxoglutarate + L-valine | cytoplasm | - | BAT2 [YJR148W] | -
arm_r_0018_REV: 2-aminoadipate transaminase (reversible) (arm) | 2-oxoglutarate + L-2-aminoadipate => pmet_r_0018_REV | cytoplasm | - | YER152C or ARO8 [YGL202W] or BNA3 [YJL060W] | -
r_0018_REVNo1: 2-aminoadipate transaminase (reversible) (No1) | 9.992e-07 prot_P10356 + pmet_r_0018_REV => 2-oxoadipic acid + L-glutamate | cytoplasm | - | YER152C | -
r_0018_REVNo2: 2-aminoadipate transaminase (reversible) (No2) | 9.992e-07 prot_P53090 + pmet_r_0018_REV => 2-oxoadipic acid + L-glutamate | cytoplasm | - | ARO8 [YGL202W] | -
r_0018_REVNo3: 2-aminoadipate transaminase (reversible) (No3) | 3.6216e-05 prot_P47039 + pmet_r_0018_REV => 2-oxoadipic acid + L-glutamate | cytoplasm | - | BNA3 [YJL060W] | -
r_0659_REVNo1: isocitrate dehydrogenase (NADP) (reversible) (No1) | 2-oxoglutarate + CO2 + NADPH + 3.858e-06 prot_P41939 => isocitrate + NADP(+) | cytoplasm | - | IDP2 [YLR174W] | -
r_0662No1: isocitrate lyase (No1) | isocitrate + 2.1044e-05 prot_P28240 => glyoxylate + succinate | cytoplasm | - | ICL1 [YER065C] | -
r_0156No1: alanine glyoxylate aminotransferase (No1) | glyoxylate + L-alanine + 2.1204e-06 prot_P43567 => L-glycine + pyruvate | cytoplasm | - | AGX1 [YFL030W] | -
r_0914No1: phosphoribosylglycinamidine synthetase (No1) | 5-phosphoribosylamine + ATP + L-glycine + 3.9683e-05 prot_P07244 => 5-phospho-ribosyl-glycineamide + ADP + H+ + phosphate | cytoplasm | - | ADE57 [YGL234W] | -
r_0499No1: glycinamide ribotide transformylase (No1) | 10-formyl-THF + 5-phospho-ribosyl-glycineamide + 3.7037e-05 prot_P04161 => 5'-phosphoribosyl-N-formylglycineamide + H+ + THF | cytoplasm | - | ADE8 [YDR408C] | -
r_0079No1: 5'-phosphoribosylformyl glycinamidine synthetase (No1) | 5'-phosphoribosyl-N-formylglycineamide + ATP + H2O + L-glutamine + 0.0055556 prot_P38972 => 5'-phosphoribosyl-N-formylglycineamidine + ADP + H+ + L-glutamate + phosphate | cytoplasm | - | ADE6 [YGR061C] | -
r_0855No1: phopshoribosylaminoimidazole synthetase (No1) | 5'-phosphoribosyl-N-formylglycineamidine + ATP + 3.9683e-05 prot_P07244 => 5'-phosphoribosyl-5-aminoimidazole + ADP + 2 H+ + phosphate | cytoplasm | - | ADE57 [YGL234W] | -
r_0911No1: phosphoribosylaminoimidazole-carboxylase (No1) | 5'-phosphoribosyl-5-aminoimidazole + ATP + CO2 + H2O + 6.9444e-06 prot_P21264 => ADP + H+ + phosphate + phosphoribosyl-carboxy-aminoimidazole | cytoplasm | - | ADE2 [YOR128C] | -
r_0908No1: phosphoribosyl amino imidazolesuccinocarbozamide synthetase (No1) | ATP + L-aspartate + phosphoribosyl-carboxy-aminoimidazole + 3.5879e-06 prot_P27616 => 5'-phosphoribosyl-4-(N-succinocarboxamide)-5-aminoimidazole + ADP + H+ + phosphate | cytoplasm | - | ADE1 [YAR015W] | -
r_0151No1: adenylosuccinate lyase (AICAR) (No1) | 5'-phosphoribosyl-4-(N-succinocarboxamide)-5-aminoimidazole + 3.7037e-05 prot_Q05911 => AICAR + fumarate | cytoplasm | - | ADE13 [YLR359W] | -
arm_r_0912: phosphoribosylaminoimidazolecarboxamide formyltransferase (arm) | 10-formyl-THF + AICAR => pmet_r_0912 | cytoplasm | - | ADE16 [YLR028C] or ADE17 [YMR120C] | -
r_0912No1: phosphoribosylaminoimidazolecarboxamide formyltransferase (No1) | 3.23e-05 prot_P54113 + pmet_r_0912 => phosphoribosyl-formamido-carboxamide + THF | cytoplasm | - | ADE16 [YLR028C] | -
arm_r_0570: inosine monophosphate cyclohydrolase (arm) | phosphoribosyl-formamido-carboxamide => pmet_r_0570 | cytoplasm | - | ADE16 [YLR028C] or ADE17 [YMR120C] | -
r_0570No1: inosine monophosphate cyclohydrolase (No1) | pmet_r_0570 + 3.23e-05 prot_P54113 => H2O + IMP | cytoplasm | - | ADE16 [YLR028C] | -
arm_r_0565: IMP dehydrogenase (arm) | H2O + IMP + NAD => pmet_r_0565 | cytoplasm | - | IMD2 [YHR216W] or IMD3 [YLR432W] or IMD4 [YML056C] | -
r_0565No1: IMP dehydrogenase (No1) | pmet_r_0565 + 0.00011292 prot_P38697 => H+ + NADH + xanthosine-5-phosphate | cytoplasm | - | IMD2 [YHR216W] | -
r_0565No2: IMP dehydrogenase (No2) | pmet_r_0565 + 0.00011292 prot_P50095 => H+ + NADH + xanthosine-5-phosphate | cytoplasm | - | IMD3 [YLR432W] | -
r_0565No3: IMP dehydrogenase (No3) | pmet_r_0565 + 0.00011292 prot_P50094 => H+ + NADH + xanthosine-5-phosphate | cytoplasm | - | IMD4 [YML056C] | -
arm_r_0570_REV: inosine monophosphate cyclohydrolase (reversible) (arm) | H2O + IMP => pmet_r_0570_REV | cytoplasm | - | ADE16 [YLR028C] or ADE17 [YMR120C] | -
r_0570_REVNo1: inosine monophosphate cyclohydrolase (reversible) (No1) | 3.23e-05 prot_P54113 + pmet_r_0570_REV => phosphoribosyl-formamido-carboxamide | cytoplasm | - | ADE16 [YLR028C] | -
arm_r_0912_REV: phosphoribosylaminoimidazolecarboxamide formyltransferase (reversible) (arm) | phosphoribosyl-formamido-carboxamide + THF => pmet_r_0912_REV | cytoplasm | - | ADE16 [YLR028C] or ADE17 [YMR120C] | -
r_0912_REVNo1: phosphoribosylaminoimidazolecarboxamide formyltransferase (reversible) (No1) | 3.23e-05 prot_P54113 + pmet_r_0912_REV => 10-formyl-THF + AICAR | cytoplasm | - | ADE16 [YLR028C] | -
r_0912_REVNo2: phosphoribosylaminoimidazolecarboxamide formyltransferase (reversible) (No2) | 3.23e-05 prot_P38009 + pmet_r_0912_REV => 10-formyl-THF + AICAR | cytoplasm | - | ADE17 [YMR120C] | -
r_0570_REVNo2: inosine monophosphate cyclohydrolase (reversible) (No2) | 3.23e-05 prot_P38009 + pmet_r_0570_REV => phosphoribosyl-formamido-carboxamide | cytoplasm | - | ADE17 [YMR120C] | -
r_0570No2: inosine monophosphate cyclohydrolase (No2) | pmet_r_0570 + 3.23e-05 prot_P38009 => H2O + IMP | cytoplasm | - | ADE17 [YMR120C] | -
r_0502No1: glycine hydroxymethyltransferase (No1) | L-serine + THF + 1.8519e-05 prot_P37291 => 5,10-methylenetetrahydrofolate + H2O + L-glycine | cytoplasm | - | SHM2 [YLR058C] | -
r_0502_REVNo1: glycine hydroxymethyltransferase (reversible) (No1) | 5,10-methylenetetrahydrofolate + H2O + L-glycine + 1.7581e-05 prot_P37291 => L-serine + THF | cytoplasm | - | SHM2 [YLR058C] | -
r_0689No1: L-serine deaminase (No1) | L-serine + 6.9444e-05 prot_P25379 => ammonium + pyruvate | cytoplasm | - | CHA1 [YCL064C] | -
arm_r_0959: pyruvate decarboxylase (arm) | H+ + pyruvate => pmet_r_0959 | cytoplasm | - | PDC6 [YGR087C] or PDC1 [YLR044C] or PDC5 [YLR134W] | -
r_0959No1: pyruvate decarboxylase (No1) | 4.4803e-06 prot_P26263 + pmet_r_0959 => acetaldehyde + CO2 | cytoplasm | - | PDC6 [YGR087C] | -
arm_r_0095: acetaldehyde condensation (arm) | 2 acetaldehyde => pmet_r_0095 | cytoplasm | - | PDC6 [YGR087C] or PDC1 [YLR044C] or PDC5 [YLR134W] | -
r_0095No1: acetaldehyde condensation (No1) | 4.4803e-06 prot_P26263 + pmet_r_0095 => (R)-acetoin | cytoplasm | - | PDC6 [YGR087C] | -
r_0095No2: acetaldehyde condensation (No2) | 4.4803e-06 prot_P06169 + pmet_r_0095 => (R)-acetoin | cytoplasm | - | PDC1 [YLR044C] | -
r_0095No3: acetaldehyde condensation (No3) | 4.4803e-06 prot_P16467 + pmet_r_0095 => (R)-acetoin | cytoplasm | - | PDC5 [YLR134W] | -
arm_r_0960: pyruvate decarboxylase (acetoin-forming) (arm) | acetaldehyde + H+ + pyruvate => pmet_r_0960 | cytoplasm | - | PDC6 [YGR087C] or PDC1 [YLR044C] or PDC5 [YLR134W] | -
r_0960No1: pyruvate decarboxylase (acetoin-forming) (No1) | 4.4803e-06 prot_P26263 + pmet_r_0960 => (R)-acetoin + CO2 | cytoplasm | - | PDC6 [YGR087C] | -
r_0960No2: pyruvate decarboxylase (acetoin-forming) (No2) | 1.91571e-06 prot_P06169 + pmet_r_0960 => (R)-acetoin + CO2 | cytoplasm | - | PDC1 [YLR044C] | -
r_0960No3: pyruvate decarboxylase (acetoin-forming) (No3) | 4.4803e-06 prot_P16467 + pmet_r_0960 => (R)-acetoin + CO2 | cytoplasm | - | PDC5 [YLR134W] | -
arm_r_2115: alcohol dehydrogenase, (acetaldehyde to ethanol) (arm) | acetaldehyde + H+ + NADH => pmet_r_2115 | cytoplasm | - | ADH5 [YBR145W] or ADH1 [YOL086C] | -
r_2115No1: alcohol dehydrogenase, (acetaldehyde to ethanol) (No1) | 9.8155e-07 prot_P38113 + pmet_r_2115 => ethanol + NAD | cytoplasm | - | ADH5 [YBR145W] | -
r_0163No1: alcohol dehydrogenase (ethanol to acetaldehyde) (No1) | ethanol + NAD + 1.9425e-06 prot_P00331 => acetaldehyde + H+ + NADH | cytoplasm | - | ADH2 [YMR303C] | -
arm_r_2116: acetaldehyde dehydrogenase (arm) | acetaldehyde + H2O + NAD => pmet_r_2116 | cytoplasm | - | HFD1 [YMR110C] or ALD2 [YMR170C] or ALD5 [YER073W] or ALD4 [YOR374W] | -
r_2116No1: acetaldehyde dehydrogenase (No1) | 1.41e-05 prot_Q04458 + pmet_r_2116 => acetate + H+ + NADH | cytoplasm | - | HFD1 [YMR110C] | -
r_2116No2: acetaldehyde dehydrogenase (No2) | 8.7627e-06 prot_P47771 + pmet_r_2116 => acetate + H+ + NADH | cytoplasm | - | ALD2 [YMR170C] | -
r_2116No3: acetaldehyde dehydrogenase (No3) | 7.7375e-06 prot_P40047 + pmet_r_2116 => acetate + H+ + NADH | cytoplasm | - | ALD5 [YER073W] | -
r_2116No4: acetaldehyde dehydrogenase (No4) | 7.7375e-06 prot_P46367 + pmet_r_2116 => acetate + H+ + NADH | cytoplasm | - | ALD4 [YOR374W] | -
r_2115No2: alcohol dehydrogenase, (acetaldehyde to ethanol) (No2) | 3.0864e-07 prot_P00330 + pmet_r_2115 => ethanol + NAD | cytoplasm | - | ADH1 [YOL086C] | -
r_0959No2: pyruvate decarboxylase (No2) | 1.91571e-06 prot_P06169 + pmet_r_0959 => acetaldehyde + CO2 | cytoplasm | - | PDC1 [YLR044C] | -
r_0959No3: pyruvate decarboxylase (No3) | 4.4803e-06 prot_P16467 + pmet_r_0959 => acetaldehyde + CO2 | cytoplasm | - | PDC5 [YLR134W] | -
r_2119_REVNo1: tyrosine transaminase (reversible) (No1) | L-tyrosine + pyruvate + 5.5556e-07 prot_P38840 => 3-(4-hydroxyphenyl)pyruvate + L-alanine | cytoplasm | - | ARO9 [YHR137W] | -
r_2119No1: tyrosine transaminase (No1) | 3-(4-hydroxyphenyl)pyruvate + L-alanine + 1.8038e-07 prot_P38840 => L-tyrosine + pyruvate | cytoplasm | - | ARO9 [YHR137W] | -
r_1063_REVNo1: tyrosine transaminase (reversible) (No1) | 2-oxoglutarate + L-tyrosine + 5.5556e-07 prot_P53090 => 3-(4-hydroxyphenyl)pyruvate + L-glutamate | cytoplasm | - | ARO8 [YGL202W] | -
r_2117_REVNo1: phenylalanine transaminase (reversible) (No1) | keto-phenylpyruvate + L-alanine + 1.8038e-07 prot_P38840 => L-phenylalanine + pyruvate | cytoplasm | - | ARO9 [YHR137W] | -
r_0912No2: phosphoribosylaminoimidazolecarboxamide formyltransferase (No2) | 3.23e-05 prot_P38009 + pmet_r_0912 => phosphoribosyl-formamido-carboxamide + THF | cytoplasm | - | ADE17 [YMR120C] | -
r_0452No1: fumarase, cytoplasmic (No1) | fumarate + H2O + 2.6838e-07 prot_P08417 => (S)-malate | cytoplasm | - | FUM1 [YPL262W] | -
r_0714No1: malate dehydrogenase, cytoplasmic (No1) | (S)-malate + NAD + 1.5432e-05 prot_P22133 => H+ + NADH + oxaloacetate | cytoplasm | - | MDH2 [YOL126C] | -
r_0884No1: phosphoenolpyruvate carboxykinase (No1) | ATP + oxaloacetate + 4.4803e-06 prot_P10963 => ADP + CO2 + phosphoenolpyruvate | cytoplasm | - | PCK1 [YKR097W] | -
r_0065No1: 3-phosphoshikimate 1-carboxyvinyltransferase (No1) | 3-phosphoshikimic acid + phosphoenolpyruvate + 8.2672e-06 prot_P08566 => 5-O-(1-carboxyvinyl)-3-phosphoshikimic acid + phosphate | cytoplasm | - | ARO1 [YDR127W] | -
r_0279No1: chorismate synthase (No1) | 5-O-(1-carboxyvinyl)-3-phosphoshikimic acid + 0.00031928 prot_P28777 => chorismate + phosphate | cytoplasm | - | ARO2 [YGL148W] | -
r_0203No1: anthranilate synthase (No1) | chorismate + L-glutamine + 0.00047893 prot_P00899 + 0.00047893 prot_P00937 => anthranilate + H+ + L-glutamate + pyruvate | cytoplasm | - | TRP2 [YER090W] and TRP3 [YKL211C] | -
r_0278No1: chorismate mutase (No1) | chorismate + 7.6947e-07 prot_P32178 => prephenate | cytoplasm | - | ARO7 [YPR060C] | -
r_0938No1: prephenate dehydratase (No1) | H+ + prephenate + 1.4378e-07 prot_P32452 => CO2 + H2O + keto-phenylpyruvate | cytoplasm | - | PHA2 [YNL316C] | -
arm_r_0962: pyruvate kinase (arm) | ADP + H+ + phosphoenolpyruvate => pmet_r_0962 | cytoplasm | - | CDC19 [YAL038W] or PYK2 [YOR347C] | -
r_0962No1: pyruvate kinase (No1) | pmet_r_0962 + 1.1973e-06 prot_P00549 => ATP + pyruvate | cytoplasm | - | CDC19 [YAL038W] | -
r_0962No2: pyruvate kinase (No2) | pmet_r_0962 + 1.1973e-06 prot_P52489 => ATP + pyruvate | cytoplasm | - | PYK2 [YOR347C] | -
arm_r_0366_REV: enolase (reversible) (arm) | H2O + phosphoenolpyruvate => pmet_r_0366_REV | cytoplasm | - | ERR2 [YPL281C] or ENO1 [YGR254W] or ENO2 [YHR174W] or ERR3 [YMR323W] or ERR1 [YOR393W] | -
r_0366_REVNo1: enolase (reversible) (No1) | 8.1531e-06 prot_P0CX11 + pmet_r_0366_REV => 2-phospho-D-glyceric acid | cytoplasm | - | ERR2 [YPL281C] | -
arm_r_0893_REV: phosphoglycerate mutase (reversible) (arm) | 2-phospho-D-glyceric acid => pmet_r_0893_REV | cytoplasm | - | YOR283W or GPM1 [YKL152C] | -
r_0893_REVNo1: phosphoglycerate mutase (reversible) (No1) | 3.3347e-07 prot_Q12040 + pmet_r_0893_REV => 3-phosphonato-D-glycerate(3-) | cytoplasm | - | YOR283W | -
r_0892_REVNo1: phosphoglycerate kinase (reversible) (No1) | 3-phosphonato-D-glycerate(3-) + ATP + 5.1757e-07 prot_P00560 => 1,3-bisphospho-D-glycerate + ADP | cytoplasm | - | PGK1 [YCR012W] | -
arm_r_0486_REV: glyceraldehyde-3-phosphate dehydrogenase (reversible) (arm) | 1,3-bisphospho-D-glycerate + H+ + NADH => pmet_r_0486_REV | cytoplasm | - | TDH3 [YGR192C] or TDH1 [YJL052W] or TDH2 [YJR009C] | -
r_0486_REVNo1: glyceraldehyde-3-phosphate dehydrogenase (reversible) (No1) | 3.0525e-05 prot_P00359 + pmet_r_0486_REV => glyceraldehyde 3-phosphate + NAD + phosphate | cytoplasm | - | TDH3 [YGR192C] | -
arm_r_1048: transaldolase (arm) | glyceraldehyde 3-phosphate + sedoheptulose 7-phosphate => pmet_r_1048 | cytoplasm | - | NQM1 [YGR043C] or TAL1 [YLR354C] | -
r_1048No1: transaldolase (No1) | pmet_r_1048 + 2.1368e-05 prot_P53228 => D-erythrose 4-phosphate + D-fructose 6-phosphate | cytoplasm | - | NQM1 [YGR043C] | -
arm_r_1050: transketolase 2 (arm) | D-erythrose 4-phosphate + D-xylulose 5-phosphate => pmet_r_1050 | cytoplasm | - | TKL2 [YBR117C] or TKL1 [YPR074C] | -
r_1050No1: transketolase 2 (No1) | 4.0258e-06 prot_P33315 + pmet_r_1050 => D-fructose 6-phosphate + glyceraldehyde 3-phosphate | cytoplasm | - | TKL2 [YBR117C] | -
arm_r_0886: phosphofructokinase (arm) | ATP + D-fructose 6-phosphate => pmet_r_0886 | cytoplasm | - | PFK2 [YMR205C] or (PFK1 [YGR240C] and PFK2 [YMR205C]) | -
r_0886No1: phosphofructokinase (No1) | pmet_r_0886 + 7.7809e-07 prot_P16862 => ADP + D-fructose 1,6-bisphosphate + H+ | cytoplasm | - | PFK2 [YMR205C] | -
r_0449No1: fructose-bisphosphatase (No1) | D-fructose 1,6-bisphosphate + H2O + 3.9853e-06 prot_P09201 => D-fructose 6-phosphate + phosphate | cytoplasm | - | FBP1 [YLR377C] | -
r_0467_REVNo1: glucose-6-phosphate isomerase (reversible) (No1) | D-fructose 6-phosphate + 4.0552e-07 prot_P12709 => D-glucose 6-phosphate | cytoplasm | - | PGI1 [YBR196C] | -
r_0467No1: glucose-6-phosphate isomerase (No1) | D-glucose 6-phosphate + 4.0552e-07 prot_P12709 => D-fructose 6-phosphate | cytoplasm | - | PGI1 [YBR196C] | -
r_0723_REVNo1: mannose-6-phosphate isomerase (reversible) (No1) | D-fructose 6-phosphate + 1.9701e-06 prot_P29952 => D-mannose 6-phosphate | cytoplasm | - | PMI40 [YER003C] | -
r_0723No1: mannose-6-phosphate isomerase (No1) | D-mannose 6-phosphate + 1.3889e-05 prot_P29952 => D-fructose 6-phosphate | cytoplasm | - | PMI40 [YER003C] | -
arm_r_1048_REV: transaldolase (reversible) (arm) | D-erythrose 4-phosphate + D-fructose 6-phosphate => pmet_r_1048_REV | cytoplasm | - | NQM1 [YGR043C] or TAL1 [YLR354C] | -
r_1048_REVNo1: transaldolase (reversible) (No1) | 1.213e-05 prot_P53228 + pmet_r_1048_REV => glyceraldehyde 3-phosphate + sedoheptulose 7-phosphate | cytoplasm | - | NQM1 [YGR043C] | -
r_0450_REVNo1: fructose-bisphosphate aldolase (reversible) (No1) | dihydroxyacetone phosphate + glyceraldehyde 3-phosphate + 8.547e-06 prot_P14540 => D-fructose 1,6-bisphosphate | cytoplasm | - | FBA1 [YKL060C] | -
r_0450No1: fructose-bisphosphate aldolase (No1) | D-fructose 1,6-bisphosphate + 8.547e-06 prot_P14540 => dihydroxyacetone phosphate + glyceraldehyde 3-phosphate | cytoplasm | - | FBA1 [YKL060C] | -
arm_r_0491: glycerol-3-phosphate dehydrogenase (NAD) (arm) | dihydroxyacetone phosphate + H+ + NADH => pmet_r_0491 | cytoplasm | - | GPD1 [YDL022W] or GPD2 [YOL059W] | -
r_0491No1: glycerol-3-phosphate dehydrogenase (NAD) (No1) | pmet_r_0491 + 2.4582e-06 prot_Q00055 => glycerol 3-phosphate + NAD | cytoplasm | - | GPD1 [YDL022W] | -
r_0491No2: glycerol-3-phosphate dehydrogenase (NAD) (No2) | pmet_r_0491 + 2.4582e-06 prot_P41911 => glycerol 3-phosphate + NAD | cytoplasm | - | GPD2 [YOL059W] | -
r_1054No1: triose-phosphate isomerase (No1) | dihydroxyacetone phosphate + 3.2067e-08 prot_P00942 => glyceraldehyde 3-phosphate | cytoplasm | - | TPI1 [YDR050C] | -
arm_r_1049_REV: transketolase 1 (reversible) (arm) | glyceraldehyde 3-phosphate + sedoheptulose 7-phosphate => pmet_r_1049_REV | cytoplasm | - | TKL2 [YBR117C] or TKL1 [YPR074C] | -
r_1049_REVNo1: transketolase 1 (reversible) (No1) | 4.0258e-06 prot_P33315 + pmet_r_1049_REV => D-xylulose 5-phosphate + ribose-5-phosphate | cytoplasm | - | TKL2 [YBR117C] | -